One subsystem of SRR9220596.asm1 (Gibbons-Lab/2021_microbiome_course_data), a genome-scale metabolic model of an organism or community that the file does not name: 60 reactions and 120 genes.
The model file names no subsystems; reactions are grouped by the subsystem or pathway that their identifiers have in BiGG, VMH, KEGG or MetaCyc, so a group may be only a fragment of its pathway.

1. ATP synthase (four protons for one ATP) (periplasm), EC 3.6.3.14
   ADP [cytosol] + 4 H+ [periplasm] + Phosphate [cytosol] ⇌ ATP [cytosol] + H2O [cytosol] + 3 H+ [cytosol]
   Genes: (k141_6_18 and k141_6_19 and k141_6_20 and k141_6_21 and k141_6_22 and k141_6_23 and k141_6_24 and k141_6_25) or (k141_6_17 and k141_6_18 and k141_6_19 and k141_6_20 and k141_6_21 and k141_6_22 and k141_6_23 and k141_6_24 and k141_6_25)

2. Calcium transport via ABC system, EC 3.6.3.8
   ATP [cytosol] + Calcium [extracellular space] + H2O [cytosol] → ADP [cytosol] + Calcium [cytosol] + H+ [cytosol] + Phosphate [cytosol]
   Genes: k141_337_34

3. CYO1b
   2 Ferrocytochrome c C42H53FeN8O6S2 + 0.5 O2 → 2 Ferricytochrome c C42H52FeN8O6S2 + H2O  (cytosol)
   Genes: k141_180_34 and k141_180_35

4. Cytochrome oxidase bd (ubiquinol-8: 2 protons)
   2 H+ [cytosol] + 0.5 O2 [cytosol] + Ubiquinol-8 [cytosol] → H2O [cytosol] + 2 H+ [extracellular space] + Ubiquinone-8 [cytosol]
   Genes: k141_288_29 or (k141_232_137 and k141_288_29) or (k141_180_33 and k141_180_34 and k141_180_35 and k141_180_36 and k141_180_37 and k141_232_47 and k141_288_29) or (k141_180_33 and k141_180_34 and k141_180_35 and k141_180_36 and k141_180_37 and k141_288_28 and k141_288_29)

5. Cytochrome oxidase bd (ubiquinol-8: 2 protons) (periplasm)
   2 H+ [cytosol] + 0.5 O2 [cytosol] + Ubiquinol-8 [cytosol] → H2O [cytosol] + 2 H+ [periplasm] + Ubiquinone-8 [cytosol]
   Genes: (k141_232_46 and k141_232_47) or (k141_288_28 and k141_288_29) or (k141_288_28 and k141_288_29 and k141_288_30)

6. Cytochrome oxidase bo3 (ubiquinol-8: 4 protons) (periplasm)
   4 H+ [cytosol] + 0.5 O2 [cytosol] + Ubiquinol-8 [cytosol] → H2O [cytosol] + 4 H+ [periplasm] + Ubiquinone-8 [cytosol]
   Genes: k141_180_33 and k141_180_34 and k141_180_35 and k141_180_36

7. Cytochrome c oxidase aa3  2 protons1 electron    periplasm
   2 Ferrocytochrome c C42H53FeN8O6S2 [cytosol] + 2 H+ [cytosol] + 0.5 O2 [cytosol] → 2 Ferricytochrome c C42H52FeN8O6S2 [cytosol] + H2O [cytosol] + 2 H+ [periplasm]
   Genes: k141_180_34 and k141_180_35

8. Formate dehydrogenase (quinone-8) (periplasm)
   Formate [periplasm] + 2 H+ [cytosol] + Ubiquinone-8 [cytosol] → CO2 [periplasm] + H+ [periplasm] + Ubiquinol-8 [cytosol]
   Genes: (k141_44_44 and k141_44_45) or (k141_106_18 and k141_106_19 and k141_106_20) or (k141_106_20 and k141_44_44 and k141_44_45) or (k141_44_44 and k141_44_45 and k141_44_46)

9. Formate dehydrogenase (quinone-8) (periplasm), EC 1.2.2.1
   Formate [periplasm] + 2 H+ [cytosol] + Ubiquinone-8 [cytosol] → CO2 [cytosol] + H+ [periplasm] + Ubiquinol-8 [cytosol]
   Genes: (k141_106_18 and k141_106_19 and k141_106_20) or (k141_44_44 and k141_44_45 and k141_44_46)

10. Glycerol-3-phosphate dehydrogenase (ubiquinone-8)
   Glycerol 3-phosphate + Ubiquinone-8 → Dihydroxyacetone phosphate + Ubiquinol-8  (cytosol)
   Genes: k141_138_97 or (k141_90_455 and k141_90_456) or (k141_90_454 and k141_90_455 and k141_90_456)

11. Glucose dehydrogenase (ubiquinone-8 as acceptor) (periplasm)
   D-Glucose [periplasm] + H2O [periplasm] + Ubiquinone-8 [cytosol] → D-Gluconate [periplasm] + H+ [periplasm] + Ubiquinol-8 [cytosol]
   Genes: k141_175_1 or k141_232_232

12. Hydrogenase (ubiquinone-8: 2 protons) (periplasm)
   Hydrogen [cytosol] + 2 H+ [cytosol] + Ubiquinone-8 [cytosol] → 2 H+ [periplasm] + Ubiquinol-8 [cytosol]
   Genes: (k141_172_5 and k141_172_8) or (k141_232_52 and k141_232_53) or (k141_232_51 and k141_232_52 and k141_232_53) or (k141_172_5 and k141_172_6 and k141_172_7 and k141_172_8) or (k141_176_48 and k141_176_49 and k141_176_50 and k141_176_51 and k141_176_52 and k141_176_53) or (k141_176_48 and k141_176_49 and k141_176_50 and k141_176_52 and k141_176_53 and k141_236_103)

13. D-lactate dehydrogenase
   D-Lactate + Ubiquinone-8 → Pyruvate + Ubiquinol-8  (cytosol)
   Genes: k141_90_355 or (k141_62_18 and k141_62_19 and k141_62_20)

14. Pyruvate oxidase
   H2O + Pyruvate + Ubiquinone-8 → Acetate + CO2 + Ubiquinol-8  (cytosol)
   Genes: k141_232_152

15. L-Lactate dehydrogenase (ubiquinone), EC 1.1.2.3
   L-Lactate + Ubiquinone-8 → Pyruvate + Ubiquinol-8  (cytosol)
   Genes: k141_6_152 or (k141_180_160 and k141_180_161 and k141_180_162)

16. NADH dehydrogenase (ubiquinone-8 & 3 protons) (periplasm), EC 1.6.5.3
   4 H+ [cytosol] + NADH [cytosol] + Ubiquinone-8 [cytosol] → 3 H+ [periplasm] + NAD+ [cytosol] + Ubiquinol-8 [cytosol]
   Genes: (k141_90_483 and k141_90_484 and k141_90_485 and k141_90_486 and k141_90_487 and k141_90_488 and k141_90_490 and k141_90_491 and k141_90_492 and k141_90_493 and k141_90_494) or (k141_90_482 and k141_90_483 and k141_90_484 and k141_90_485 and k141_90_486 and k141_90_487 and k141_90_488 and k141_90_489 and k141_90_490 and k141_90_491 and k141_90_492 and k141_90_493 and k141_90_494)

17. NADH dehydrogenase (ubiquinone-8 )
   H+ + NADH + Ubiquinone-8 → NAD+ + Ubiquinol-8  (cytosol)
   Genes: k141_178_74 or k141_183_77 or k141_232_123 or k141_232_22 or k141_6_47 or k141_90_482 or (k141_183_77 and k141_90_482 and k141_90_483 and k141_90_484 and k141_90_485 and k141_90_486 and k141_90_487 and k141_90_488 and k141_90_489 and k141_90_490 and k141_90_491 and k141_90_492 and k141_90_493 and k141_90_494) or (k141_67_31 and k141_90_482 and k141_90_483 and k141_90_484 and k141_90_485 and k141_90_486 and k141_90_487 and k141_90_488 and k141_90_489 and k141_90_490 and k141_90_491 and k141_90_492 and k141_90_493 and k141_90_494)

18. NADPH Quinone Reductase (Ubiquinone-8)
   H+ + NADPH + Ubiquinone-8 → NADP+ + Ubiquinol-8  (cytosol)
   Genes: k141_172_32 or k141_232_123 or k141_46_47

19. NAD transhydrogenase, EC 1.6.1.1, 1.6.1.2, 1.6.1.3
   NAD+ + NADPH → NADH + NADP+  (cytosol)
   Genes: k141_0_188 or k141_67_31 or (k141_0_188 and k141_0_189)

20. Nitrate reductase (Ubiquinol-8)
   2 H+ [cytosol] + Nitrate [cytosol] + Ubiquinol-8 [cytosol] → H2O [cytosol] + 2 H+ [extracellular space] + Nitrite [cytosol] + Ubiquinone-8 [cytosol]
   Genes: k141_162_241 or (k141_106_26 and k141_106_27 and k141_106_29)

21. Nitrite Reductase (NADH), EC 1.7.1.15, 1.7.1.4
   5 H+ + 3 NADH + Nitrite → 2 H2O + 3 NAD+ + Ammonium  (cytosol)
   Genes: k141_138_158 or (k141_138_157 and k141_138_158)

22. Nitrate reductase (Ubiquinol-8) (periplasm)
   2 H+ [cytosol] + Nitrate [cytosol] + Ubiquinol-8 [cytosol] → H2O [cytosol] + 2 H+ [periplasm] + Nitrite [cytosol] + Ubiquinone-8 [cytosol]
   Genes: (k141_106_26 and k141_106_27 and k141_106_28 and k141_106_29) or (k141_162_238 and k141_162_239 and k141_162_240 and k141_162_241)

23. Polyphosphate kinase
   ATP + Phosphate → ADP + Diphosphate  (cytosol)
   Genes: k141_236_88

24. Polyphosphate kinase
   ATP + Diphosphate → ADP + Inorganic triphosphate  (cytosol)
   Genes: k141_236_88

25. Quinol monooxygenase (Ubiquinol-8)
   2 O2 + Ubiquinol-8 → 2 H+ + 2 Superoxide anion + Ubiquinone-8  (cytosol)
   Genes: k141_172_33

26. Succinate dehyrdogenase
   FADH2 + Ubiquinone-8 → FAD + Ubiquinol-8  (cytosol)
   Genes: k141_178_78 or (k141_288_17 and k141_288_18 and k141_288_19 and k141_288_20)

27. Succinate dehydrogenase (irreversible)
   Ubiquinone-8 + Succinate → Fumarate + Ubiquinol-8  (cytosol)
   Genes: (k141_288_19 and k141_288_20) or (k141_288_17 and k141_288_19 and k141_288_20) or (k141_288_17 and k141_288_18 and k141_288_19 and k141_288_20)

28. Tetrathionate Dehydrogenase ubiquinone 8  periplasm
   Ubiquinol-8 [cytosol] + Tetrathionate [periplasm] → 2 H+ [periplasm] + Ubiquinone-8 [cytosol] + 2 Thiosulfate [periplasm]
   Genes: k141_303_1 and k141_303_2

29. Thiosulfate Dehydrogenase menaquinone 8  periplasm
   2 H+ [periplasm] + Menaquinol 8 [cytosol] + Thiosulfate [periplasm] → Hydrogen sulfide [periplasm] + 2 H+ [cytosol] + Menaquinone 8 [cytosol] + Sulfite [periplasm]
   Genes: k141_0_119 and k141_0_120 and k141_232_130

30. Formate Dehydrogenase (menaquinone-8) (periplasm)
   Formate [periplasm] + 2 H+ [cytosol] + Menaquinone 8 [cytosol] → CO2 [periplasm] + H+ [periplasm] + Menaquinol 8 [cytosol]
   Genes: (k141_44_44 and k141_44_45) or (k141_106_18 and k141_106_19 and k141_106_20) or (k141_106_20 and k141_44_44 and k141_44_45) or (k141_44_44 and k141_44_45 and k141_44_46)

31. Cytochrome oxidase bd (menaquinol-8: 2 protons) (periplasm)
   2 H+ [cytosol] + Menaquinol 8 [cytosol] + 0.5 O2 [cytosol] → H2O [cytosol] + 2 H+ [periplasm] + Menaquinone 8 [cytosol]
   Genes: (k141_232_46 and k141_232_47) or (k141_288_28 and k141_288_29) or (k141_232_137 and k141_232_138 and k141_288_28 and k141_288_29)

32. Formate Dehydrogenase (menaquinone-8) (periplasm), EC 1.2.2.1
   Formate [periplasm] + 2 H+ [cytosol] + Menaquinone 8 [cytosol] → CO2 [cytosol] + H+ [periplasm] + Menaquinol 8 [cytosol]
   Genes: (k141_106_18 and k141_106_19 and k141_106_20) or (k141_44_44 and k141_44_45 and k141_44_46)

33. Dimethyl sulfoxide reductase (Menaquinol 8) (periplasm)
   Dimethyl sulfoxide [periplasm] + Menaquinol 8 [cytosol] → Dimethyl sulfide [periplasm] + H2O [periplasm] + Menaquinone 8 [cytosol]
   Genes: k141_232_129 or k141_90_81 or (k141_232_129 and k141_232_130) or (k141_90_81 and k141_90_82) or (k141_232_128 and k141_232_129 and k141_232_130) or (k141_0_201 and k141_0_203 and k141_0_204 and k141_232_129)

34. Glycerol-3-phosphate dehydrogenase (menaquinone-8)
   Glycerol 3-phosphate + Menaquinone 8 → Dihydroxyacetone phosphate + Menaquinol 8  (cytosol)
   Genes: k141_138_97 or (k141_90_455 and k141_90_456) or (k141_90_454 and k141_90_455 and k141_90_456)

35. Nitrate reductase (Menaquinol-8)
   2 H+ [cytosol] + Menaquinol 8 [cytosol] + Nitrate [cytosol] → H2O [cytosol] + 2 H+ [extracellular space] + Menaquinone 8 [cytosol] + Nitrite [cytosol]
   Genes: k141_106_26 and k141_106_27 and k141_106_29 and k141_162_241

36. Hydrogenase (menaquinone8: 2 protons) (periplasm)
   Hydrogen [cytosol] + 2 H+ [cytosol] + Menaquinone 8 [cytosol] → 2 H+ [periplasm] + Menaquinol 8 [cytosol]
   Genes: (k141_172_5 and k141_172_8) or (k141_232_52 and k141_232_53) or (k141_232_51 and k141_232_52 and k141_232_53) or (k141_172_5 and k141_172_6 and k141_172_7 and k141_172_8)

37. Nitrate reductase (Menaquinol-8) (periplasm)
   2 H+ [cytosol] + Menaquinol 8 [cytosol] + Nitrate [cytosol] → H2O [cytosol] + 2 H+ [periplasm] + Menaquinone 8 [cytosol] + Nitrite [cytosol]
   Genes: (k141_162_240 and k141_162_241) or (k141_162_238 and k141_162_240 and k141_162_241) or (k141_106_26 and k141_106_27 and k141_106_28 and k141_106_29) or (k141_162_238 and k141_162_239 and k141_162_240 and k141_162_241)

38. L-Lactate dehydrogenase (menaquinone), EC 1.1.2.3
   L-Lactate + Menaquinone 8 → Menaquinol 8 + Pyruvate  (cytosol)
   Genes: k141_6_152 or (k141_180_160 and k141_180_161 and k141_180_162)

39. Quinol monooxygenase (menaquinol 8)
   Menaquinol 8 + 2 O2 → 2 H+ + Menaquinone 8 + 2 Superoxide anion  (cytosol)
   Genes: k141_172_33

40. NADH dehydrogenase (menaquinone-8 & 0 protons)
   H+ + Menaquinone 8 + NADH → Menaquinol 8 + NAD+  (cytosol)
   Genes: k141_178_74 or k141_183_77 or k141_232_22 or k141_6_47 or (k141_176_53 and k141_90_482 and k141_90_483 and k141_90_484 and k141_90_485 and k141_90_486 and k141_90_489 and k141_90_490 and k141_90_492 and k141_90_493) or (k141_183_77 and k141_90_482 and k141_90_483 and k141_90_484 and k141_90_485 and k141_90_486 and k141_90_487 and k141_90_488 and k141_90_489 and k141_90_490 and k141_90_491 and k141_90_492 and k141_90_493 and k141_90_494) or (k141_67_31 and k141_90_482 and k141_90_483 and k141_90_484 and k141_90_485 and k141_90_486 and k141_90_487 and k141_90_488 and k141_90_489 and k141_90_490 and k141_90_491 and k141_90_492 and k141_90_493 and k141_90_494)

41. Tetrathionate Dehydrogenase menaquinone 8  periplasm
   Menaquinol 8 [cytosol] + Tetrathionate [periplasm] → 2 H+ [periplasm] + Menaquinone 8 [cytosol] + 2 Thiosulfate [periplasm]
   Genes: k141_303_1 and k141_303_2

42. NADH dehydrogenase (menaquinone-8 & 3 protons) (periplasm), EC 1.6.5.3
   4 H+ [cytosol] + Menaquinone 8 [cytosol] + NADH [cytosol] → 3 H+ [periplasm] + Menaquinol 8 [cytosol] + NAD+ [cytosol]
   Genes: (k141_90_483 and k141_90_484 and k141_90_485 and k141_90_486 and k141_90_487 and k141_90_488 and k141_90_490 and k141_90_491 and k141_90_492 and k141_90_493 and k141_90_494) or (k141_90_482 and k141_90_483 and k141_90_484 and k141_90_485 and k141_90_486 and k141_90_487 and k141_90_488 and k141_90_489 and k141_90_490 and k141_90_491 and k141_90_492 and k141_90_493 and k141_90_494)

43. Trimethylamine N-oxide reductase (menaquinol 8) (periplasm)
   H+ [periplasm] + Menaquinol 8 [cytosol] + Trimethylamine N-oxide [periplasm] → H2O [periplasm] + Menaquinone 8 [cytosol] + Trimethylamine [periplasm]
   Genes: k141_90_81 or (k141_232_29 and k141_232_30) or (k141_90_81 and k141_90_82)

44. NADPH Quinone Reductase (Menaquinone-8)
   H+ + Menaquinone 8 + NADPH → Menaquinol 8 + NADP+  (cytosol)
   Genes: k141_172_32 or k141_232_22 or (k141_236_127 and k141_90_489)

45. Thiosulfate Dehydrogenase Demethylmenaquinol 8  periplasm
   2-Demethylmenaquinol 8 [cytosol] + 2 H+ [periplasm] + Thiosulfate [periplasm] → 2-Demethylmenaquinone 8 [cytosol] + Hydrogen sulfide [periplasm] + 2 H+ [cytosol] + Sulfite [periplasm]
   Genes: k141_0_119 and k141_0_120 and k141_232_130

46. Glycerol-3-phosphate dehydrogenase (demethylmenaquinone-8), EC 1.1.99.5
   2-Demethylmenaquinone 8 + Glycerol 3-phosphate → 2-Demethylmenaquinol 8 + Dihydroxyacetone phosphate  (cytosol)
   Genes: (k141_90_455 and k141_90_456) or (k141_90_454 and k141_90_455 and k141_90_456)

47. Dimethyl sulfoxide reductase (Demethylmenaquinol 8) (periplasm)
   2-Demethylmenaquinol 8 [cytosol] + Dimethyl sulfoxide [periplasm] → 2-Demethylmenaquinone 8 [cytosol] + Dimethyl sulfide [periplasm] + H2O [periplasm]
   Genes: k141_232_129 or k141_90_81 or (k141_232_129 and k141_232_130) or (k141_90_81 and k141_90_82) or (k141_232_128 and k141_232_129 and k141_232_130)

48. Hydrogenase (Demethylmenaquinone-8: 2 protons) (periplasm), EC 1.18.99.1
   2-Demethylmenaquinone 8 [cytosol] + Hydrogen [cytosol] + 2 H+ [cytosol] → 2-Demethylmenaquinol 8 [cytosol] + 2 H+ [periplasm]
   Genes: (k141_172_5 and k141_172_8) or (k141_232_52 and k141_232_53) or (k141_232_51 and k141_232_52 and k141_232_53) or (k141_172_5 and k141_172_6 and k141_172_7 and k141_172_8)

49. Tetrathionate Dehydrogenase Demethylmenaquinol 8 periplasm
   2-Demethylmenaquinol 8 [cytosol] + Tetrathionate [periplasm] → 2-Demethylmenaquinone 8 [cytosol] + 2 H+ [periplasm] + 2 Thiosulfate [periplasm]
   Genes: k141_303_1 and k141_303_2

50. NADH dehydrogenase (demethylmenaquinone-8 & 3 protons) (periplasm), EC 1.6.5.3
   2-Demethylmenaquinone 8 [cytosol] + 4 H+ [cytosol] + NADH [cytosol] → 2-Demethylmenaquinol 8 [cytosol] + 3 H+ [periplasm] + NAD+ [cytosol]
   Genes: (k141_90_483 and k141_90_484 and k141_90_485 and k141_90_486 and k141_90_487 and k141_90_488 and k141_90_490 and k141_90_491 and k141_90_492 and k141_90_493 and k141_90_494) or (k141_90_482 and k141_90_483 and k141_90_484 and k141_90_485 and k141_90_486 and k141_90_487 and k141_90_488 and k141_90_489 and k141_90_490 and k141_90_491 and k141_90_492 and k141_90_493 and k141_90_494)

51. Trimethylamine N-oxide reductase (demethylmenaquinol 8) (periplasm)
   2-Demethylmenaquinol 8 [cytosol] + H+ [periplasm] + Trimethylamine N-oxide [periplasm] → 2-Demethylmenaquinone 8 [cytosol] + H2O [periplasm] + Trimethylamine [periplasm]
   Genes: k141_90_81 or (k141_232_29 and k141_232_30) or (k141_90_81 and k141_90_82)

52. NADH dehydrogenase (demethylmenaquinone-8 & 0 protons)
   2-Demethylmenaquinone 8 + H+ + NADH → 2-Demethylmenaquinol 8 + NAD+  (cytosol)
   Genes: k141_178_74 or k141_183_77 or k141_232_22 or k141_6_47 or (k141_176_53 and k141_90_482 and k141_90_483 and k141_90_484 and k141_90_485 and k141_90_486 and k141_90_489 and k141_90_490 and k141_90_492 and k141_90_493) or (k141_183_77 and k141_90_482 and k141_90_483 and k141_90_484 and k141_90_485 and k141_90_486 and k141_90_487 and k141_90_488 and k141_90_489 and k141_90_490 and k141_90_491 and k141_90_492 and k141_90_493 and k141_90_494) or (k141_67_31 and k141_90_482 and k141_90_483 and k141_90_484 and k141_90_485 and k141_90_486 and k141_90_487 and k141_90_488 and k141_90_489 and k141_90_490 and k141_90_491 and k141_90_492 and k141_90_493 and k141_90_494)

53. NADPH Quinone Reductase (2-Demethylmenaquinone-8)
   2-Demethylmenaquinone 8 + H+ + NADPH → 2-Demethylmenaquinol 8 + NADP+  (cytosol)
   Genes: k141_172_32

54. Thiosulfate Dehydrogenase ubiquinone 8  periplasm
   2 H+ [periplasm] + Ubiquinol-8 [cytosol] + Thiosulfate [periplasm] → Hydrogen sulfide [periplasm] + 2 H+ [cytosol] + Ubiquinone-8 [cytosol] + Sulfite [periplasm]
   Genes: k141_0_119 and k141_0_120 and k141_232_130

55. NAD(P) transhydrogenase, EC 1.6.1.1
   2 H+ [extracellular space] + NADH [cytosol] + NADP+ [cytosol] → 2 H+ [cytosol] + NAD+ [cytosol] + NADPH [cytosol]
   Genes: k141_67_31

56. NAD(P) transhydrogenase (periplasm), EC 1.6.1.1
   2 H+ [periplasm] + NADH [cytosol] + NADP+ [cytosol] → 2 H+ [cytosol] + NAD+ [cytosol] + NADPH [cytosol]
   Genes: k141_67_31 or (k141_0_188 and k141_0_189)

57. Thioredoxin reductase (NADPH), EC 1.6.4.5, 1.8.1.9
   H+ + NADPH + Oxidized thioredoxin → NADP+ + Reduced thioredoxin  (cytosol)
   Genes: k141_130_41 or k141_138_22 or k141_168_69 or k141_227_41 or k141_232_136 or k141_236_6 or (k141_138_22 and k141_168_69) or (k141_168_69 and k141_232_136) or (k141_232_136 and k141_236_6)

58. Trithionate Reductase
   Ubiquinol-8 [cytosol] + Trithionate [extracellular space] → 4 H+ [cytosol] + Ubiquinone-8 [cytosol] + Sulfite [extracellular space] + Thiosulfate [extracellular space]
   Genes: k141_303_1 and k141_303_2

59. Crotonobetainyl-CoA: carnitine CoA transferase, EC 2.8.3.21
   L-Carnitine + Crotonobetainyl-CoA ⇌ L-Carnitinyl-CoA + Crotonobetaine  (cytosol)
   Genes: k141_178_82

60. Carnityl-CoA dehydratse, EC 4.2.1.149
   L-Carnitinyl-CoA ⇌ Crotonobetainyl-CoA + H2O  (cytosol)
   Genes: k141_178_84

Subsystem: Oxidative Phosphorylation